Pathway: Amino sugar and nucleotide sugar metabolism - Campylobacter subantarcticus LMG 24377
KEGG pathway csf00520
Organism: Campylobacter subantarcticus LMG 24377 (Prokaryotes > Bacteria > Campylobacterota > Campylobacter)
Derived from the reference map by orthology, which does not show that the pathway is active here.
Class: Metabolism > Glycan biosynthesis and metabolism

UDP-MurNAc biosynthesis, Fru-6P => UDP-MurNAc (module M00995, complete in this genome):
Step 1: D-Fructose 6-phosphate => D-Glucosamine 6-phosphate. L-Glutamine + D-Fructose 6-phosphate <=> L-Glutamate + D-Glucosamine 6-phosphate (R00768, EC 2.6.1.16). Catalysed by glutamine---fructose-6-phosphate transaminase (isomerizing): glmS (CSUB8523_0443).
Step 2: D-Glucosamine 6-phosphate <=> alpha-D-Glucosamine 1-phosphate. alpha-D-Glucosamine 1-phosphate <=> D-Glucosamine 6-phosphate (R02060, EC 5.4.2.10). Catalysed by phosphoglucosamine mutase: glmM (CSUB8523_1878).
Step 3: alpha-D-Glucosamine 1-phosphate => N-Acetyl-alpha-D-glucosamine 1-phosphate. Acetyl-CoA + alpha-D-Glucosamine 1-phosphate <=> CoA + N-Acetyl-alpha-D-glucosamine 1-phosphate (R05332, EC 2.3.1.157). Catalysed by bifunctional UDP-N-acetylglucosamine pyrophosphorylase / glucosamine-1-phosphate N-acetyltransferase: glmU (CSUB8523_1253).
Step 4: N-Acetyl-alpha-D-glucosamine 1-phosphate => UDP-N-acetyl-alpha-D-glucosamine. UTP + N-Acetyl-alpha-D-glucosamine 1-phosphate <=> Diphosphate + UDP-N-acetyl-alpha-D-glucosamine (R00416, EC 2.7.7.23). Catalysed by bifunctional UDP-N-acetylglucosamine pyrophosphorylase / glucosamine-1-phosphate N-acetyltransferase: glmU.
Step 5: UDP-N-acetyl-alpha-D-glucosamine => UDP-N-acetyl-3-(1-carboxyvinyl)-D-glucosamine. Phosphoenolpyruvate + UDP-N-acetyl-alpha-D-glucosamine <=> UDP-N-acetyl-3-(1-carboxyvinyl)-D-glucosamine + Orthophosphate (R00660, EC 2.5.1.7). Catalysed by UDP-N-acetylglucosamine 1-carboxyvinyltransferase: murA (CSUB8523_0872).
Step 6: UDP-N-acetyl-3-(1-carboxyvinyl)-D-glucosamine => UDP-N-acetylmuramate. UDP-N-acetylmuramate + NAD+ <=> UDP-N-acetyl-3-(1-carboxyvinyl)-D-glucosamine + NADH + H+ (R03191, EC 1.3.1.98). Catalysed by UDP-N-acetylmuramate dehydrogenase: murB (CSUB8523_0160). Alternatively: UDP-N-acetylmuramate + NADP+ <=> UDP-N-acetyl-3-(1-carboxyvinyl)-D-glucosamine + NADPH + H+ (R03192, EC 1.3.1.98). Catalysed by UDP-N-acetylmuramate dehydrogenase: murB.

UDP-Glc biosynthesis, Glc => UDP-Glc (module M00549, partly present):
Step 1: alpha-D-Glucose => alpha-D-Glucose 6-phosphate. Reaction R01786 or R02189. No gene is listed for this step.
Step 2: alpha-D-Glucose 6-phosphate <=> D-Glucose 1-phosphate. D-Glucose 1-phosphate <=> alpha-D-Glucose 6-phosphate (R00959, EC 5.4.2.2). Catalysed by phosphomannomutase / phosphoglucomutase: CSUB8523_0266.
Step 3: D-Glucose 1-phosphate <=> UDP-glucose. UTP + D-Glucose 1-phosphate <=> Diphosphate + UDP-glucose (R00289, EC 2.7.7.9). Catalysed by UTP--glucose-1-phosphate uridylyltransferase: galU (CSUB8523_0256).

Further reactions:
D-Mannose 6-phosphate <=> D-Mannose 1-phosphate (R01818, EC 5.4.2.8). Catalysed by phosphomannomutase / phosphoglucomutase: CSUB8523_0266.
UDP-glucose <=> UDP-alpha-D-galactose (R00291, EC 5.1.3.2). Catalysed by UDP-glucose 4-epimerase: gne (CSUB8523_1532).
alpha-D-Glucose 6-phosphate <=> beta-D-Fructose 6-phosphate (R02740, EC 5.3.1.9). Catalysed by glucose-6-phosphate isomerase: pgi (CSUB8523_0255).
alpha-D-Glucose 6-phosphate <=> D-Fructose 6-phosphate (R13199, EC 5.3.1.9). Catalysed by glucose-6-phosphate isomerase: pgi.

Compounds on the reference map, across all species:
UDP-glucose; D-Glucose; UDP-N-acetyl-alpha-D-glucosamine; UDP-alpha-D-galactose; D-Fructose 6-phosphate; D-Fructose; GDP-mannose; D-Glucose 1-phosphate; N-Acetyl-D-glucosamine; D-Mannose; UDP-glucuronate; D-Xylose; UDP-D-xylose; D-Glucuronate; UDP-N-acetyl-D-galactosamine; D-Arabinose; L-Arabinose; alpha-D-Glucose; D-Mannose 6-phosphate; GDP-L-fucose; D-Glucosamine; D-Galacturonate; D-Glucosamine 6-phosphate; N-Acetyl-D-glucosamine 6-phosphate; GDP-glucose; alpha-D-Galactose 1-phosphate; Chitin; ADP-glucose; CDP-glucose; UDP-D-galacturonate; D-Mannose 1-phosphate; N-Acetyl-D-mannosamine; alpha-D-Glucose 6-phosphate; Pectin; Chitosan; dTDP-glucose; UDP-L-arabinose; GDP-D-mannuronate; alpha-D-Galactose; L-Fucose; UDP-N-acetylmuramate; N-Acetyl-D-galactosamine; UDP-N-acetyl-D-mannosamine; UDP-apiose; Chitobiose; D-Galactosamine; GDP-L-galactose; 1,4-beta-D-Xylan; Arabinan; N-Acetylmuramate; L-Fucose 1-phosphate; UDP-alpha-D-galactofuranose; alpha-D-Xylose 1-phosphate; beta-L-Arabinose 1-phosphate; 1-Phospho-alpha-D-galacturonate; N-Acetyl-D-mannosamine 6-phosphate; N-Acetyl-alpha-D-glucosamine 1-phosphate; UDP-N-acetyl-3-(1-carboxyvinyl)-D-glucosamine; D-Glucuronate 1-phosphate; D-Glucosaminide; alpha-D-Glucosamine 1-phosphate; N-Acetyl-D-galactosamine 6-phosphate; D-Galactosamine 6-phosphate; UDP-6-sulfoquinovose; GDP-L-gulose; alpha-D-Arabinopyranose 1-phosphate; N-Acetylmuramic acid 6-phosphate; GDP-D-arabinopyranose; N-Acetyl-alpha-D-galactosamine 1-phosphate; UDP-L-arabinofuranose; 1,6-Anhydro-N-acetyl-beta-muramate; N-Acetylmuramic acid alpha-1-phosphate; alpha-D-Galactosamine 1-phosphate

Modules complete in this genome:
UDP-GlcNAc biosynthesis, prokaryotes, Fru-6P => UDP-GlcNAc (M00909)
UDP-MurNAc biosynthesis, Fru-6P => UDP-MurNAc (M00995)

Related pathways:
Glycolysis / Gluconeogenesis; Pentose and glucuronate interconversions; Fructose and mannose metabolism; Galactose metabolism; Starch and sucrose metabolism; Lipopolysaccharide biosynthesis; Biosynthesis of various nucleotide sugars; Peptidoglycan biosynthesis
